# Triacylglycerol Degradation TG(18:3(9Z,12Z,15Z)/20:1(11Z)/16:0) (SMP0013425, PW014289)

Organism: Arabidopsis thaliana
Category: Metabolite Pathway / Metabolic

## Steps
1. Water + TG(18:3(9Z,12Z,15Z)/20:1(11Z)/16:0) => DG(18:3(9Z,12Z,15Z)/20:1(11Z)/0:0) + Palmitic acid + Hydrogen Ion; enzyme: triacylglycerol lipase (SDP1); EC 3.1.1.3
2. Water + DG(18:3(9Z,12Z,15Z)/20:1(11Z)/0:0) => Alpha-Linolenic acid + Hydrogen Ion + MG(0:0/20:1(11Z)/0:0); enzyme: diglyceride lipase (?); EC 3.1.1.34/3.1.1.79
3. MG(0:0/20:1(11Z)/0:0) => MG(20:1(11Z)/0:0/0:0); spontaneous
4. Water + MG(20:1(11Z)/0:0/0:0) => Glycerol + Hydrogen Ion + 11Z-Eicosenoic acid; enzyme: acylhydrolase (DSEL); EC 3.1.1.23
5. Glycerol + Adenosine triphosphate <=> Adenosine diphosphate + Hydrogen Ion + Glycerol 3-phosphate; enzyme: glycerol kinase (NHO1); EC 2.7.1.30
6. Transport: Glycerol 3-phosphate [Cytosol] => Glycerol 3-phosphate [Mitochondrial Inner Membrane]; transporter: glycerol 3-phosphate transporter (?)
7. Glycerol 3-phosphate + an electron-transfer quinone => Glycerone phosphate + electron-transfer quinol; enzyme: glycerol-3-phosphate dehydrogenase (SDP6); EC 1.1.5.3

## Linked pathways
diacylglycerol and triacylglycerol biosynthesis via TG(18:3(9Z,12Z,15Z)/20:1(11Z)/16:0)

## Proteins
glycerol kinase (NHO1, Q9M8L4); acylhydrolase (DSEL, O49523); glycerol 3-phosphate transporter (?, Z0Z000); glycerol-3-phosphate dehydrogenase (SDP6, Q9SS48); diglyceride lipase (?, Z0Z000); triacylglycerol lipase (SDP1, Q9LZA6)

## Metabolites
11Z-Eicosenoic acid; Adenosine diphosphate; Adenosine triphosphate; Alpha-Linolenic acid; DG(18:3(9Z,12Z,15Z)/20:1(11Z)/0:0); Glycerol; Glycerol 3-phosphate; Glycerone phosphate; Hydrogen Ion; MG(0:0/20:1(11Z)/0:0); MG(20:1(11Z)/0:0/0:0); Palmitic acid; TG(18:3(9Z,12Z,15Z)/20:1(11Z)/16:0); Water; an electron-transfer quinone; electron-transfer quinol

## Summary
In higher plants, the primary seed storage reserve is triacylglycerol rather than carbohydrates. Thus, triacylglycerol degradation is an important pathway from which plants obtain energy for growth. First, triacylglycerol lipase, an enzyme localized to the oil body (storage vacuole) membrane, catalyzes the conversion of a triglyceride into a 1,2-diglyceride. Second, the predicted enzyme diglyceride lipase (coloured orange in the image) is theorized to catalyze the conversion of a 1,2-diglyceride iinto a 2-acylglycerol. Third, a 2-acylglycerol is spontaneously converted into a 1-monoglyceride. Fourth, acylhydrolase catalyzes the conversion of a 1-monoglyceride into glycerol. Fifth, glycerol kinase catalyzes the conversion of glycerol into glycerol 3-phosphate. Sixth, glycerol-3-phosphate dehydrogenase (coloured dark green in the image), localized to the mitochondrial inner membrane, catalyzes the conversion of glycerol 3-phosphate into glycerone phosphate.

## References
PMID 22303259, PMID 21477884, PMID 14756771, PMID 12586344, PMID 11130712, PMID 27862469, PMID 11130713